One subsystem of GCF_039521305.1 (pascalaldo/bigg_models_data), a genome-scale metabolic model of an organism or community that the file does not name: 7 reactions and 6 genes.
The model file names no subsystems; reactions are grouped by the subsystem or pathway that their identifiers have in BiGG, VMH, KEGG or MetaCyc, so a group may be only a fragment of its pathway.

- Fumarate + H2O ⇌ L-Malate in the cytosol. Fumarase (EC 4.2.1.2), encoded by CLOINNGCF_039521305_13570.
- L-Malate + NAD+ ⇌ H+ + NADH + Oxaloacetate in the cytosol. Malate dehydrogenase (EC 1.1.1.299, 1.1.1.37), encoded by CLOINNGCF_039521305_09065.
- Acetyl-CoA + H2O + Oxaloacetate → Citrate + CoA + H+ in the cytosol. Citrate synthase (EC 2.3.3.1, 2.3.3.16, 2.3.3.3), encoded by CLOINNGCF_039521305_03555 or CLOINNGCF_039521305_07945.
- Citrate ⇌ Isocitrate in the cytosol. Aconitate hydratase (EC 4.2.1.3), encoded by CLOINNGCF_039521305_03560.
- Cis-Aconitate + H2O ⇌ Isocitrate in the cytosol. Aconitase (half-reaction B, Isocitrate hydro-lyase) (EC 4.2.1.3), encoded by CLOINNGCF_039521305_03560.
- Isocitrate + NADP+ ⇌ 2-Oxoglutarate + CO2 + NADPH in the cytosol. Isocitrate dehydrogenase (NADP) (EC 1.1.1.42), encoded by CLOINNGCF_039521305_03550.
- Citrate ⇌ Cis-Aconitate + H2O in the cytosol. Aconitase (half-reaction A, Citrate hydro-lyase) (EC 4.2.1.3), encoded by CLOINNGCF_039521305_03560.

Genes: CLOINNGCF_039521305_03560, CLOINNGCF_039521305_03555, CLOINNGCF_039521305_07945, CLOINNGCF_039521305_13570, CLOINNGCF_039521305_03550, CLOINNGCF_039521305_09065

Subsystem: Citric Acid Cycle